AGORA2 Escherichia coli 5412: Methionine and cysteine metabolism
Organism: Escherichia coli 5412
30 reactions and 42 genes.

1. homoserine O-succinyltransferase (HSST), EC 2.3.1.46
   L-homoserine + Succinyl-CoA → Coenzyme A + O-Succinyl-L-homoserine  (cytosol)
   Genes: 1005561.3.4872.peg
   MetaNetX MNXR3051

2. O-succinylhomoserine lyase reversible (SHSL1r), EC 4.2.99.9
   L-cysteine + O-Succinyl-L-homoserine ⇌ L-cystathionine + proton + Succinate  (cytosol)
   Genes: EC5412_RS02640 or WP_001301705.1
   MetaNetX MNXR15065

3. cystathionine b-lyase (CYSTL), EC 4.4.1.8
   L-cystathionine + Water → L-homocysteine + Ammonium + Pyruvate  (cytosol)
   Genes: WP_001302355.1 or EC5412_RS07360
   MetaNetX MNXR93712

4. Adenosylhomocysteinase (AHC), EC 3.3.1.1
   S-Adenosyl-L-homocysteine + Water ⇌ Adenosine + L-homocysteine  (cytosol)
   Genes: WP_000891621.1
   MetaNetX MNXR578

5. Cystathionine Beta-Synthase (CYSTS), EC 4.2.1.22
   L-homocysteine + L-serine → L-cystathionine + Water  (cytosol)
   Genes: 1005561.3.3140_5.peg or 1005561.3.3146_7.peg
   Rhea 10115; KEGG R01290; MetaNetX MNXR97019

6. Methionine Synthase (METS), EC 2.1.1.13
   5-Methyltetrahydrofolate + L-homocysteine → proton + L-methionine + 5,6,7,8-Tetrahydrofolate  (cytosol)
   Genes: 1005561.3.4878.peg
   Rhea 11175; KEGG R00946; MetaNetX MNXR101481

7. Methionine Adenosyltransferase (METAT), EC 2.5.1.6
   ATP + Water + L-methionine → S-Adenosyl-L-methionine + hydrogenphosphate + Diphosphate  (cytosol)
   Genes: EC5412_RS07680 or EC5412_RS32220
   Rhea 21083; KEGG R00177; MetaNetX MNXR101407

8. Methyltransferase (5MTHCYST), EC 2.1.1.-
   5 Methyltetrahydropteroyltri L glutamate + S-Adenosyl-L-homocysteine + proton ⇌ S-Adenosyl-L-methionine + Tetrahydropteroyltri L glutamate  (cytosol)
   Genes: EC5412_RS03170 or WP_000153905.1
   MetaNetX MNXR29256

9. S-adenosyl-L-methionine:(S)-coclaurine-N-methyltransferase (AMETCMT)
   S-Adenosyl-L-methionine + (S)-Coclaurine ⇌ S-Adenosyl-L-homocysteine + proton + (S)-N-Methylcoclaurine  (cytosol)
   Genes: EC5412_RS15365 or WP_001286577.1

10. S-adenosylhomocysteine nucleosidase reversible (AHCYSNS_r), EC 3.2.2.9
   S-Adenosyl-L-homocysteine + Water ⇌ Adenine + S-Ribosyl-L-homocysteine  (cytosol)
   Genes: EC5412_RS24000 and EC5412_RS24000
   MetaNetX MNXR579

11. S-ribosylhomocysteine cleavage enzyme (RHCCE), EC 4.4.1.21
   S-Ribosyl-L-homocysteine → 4,5-dihydroxy-2,3-pentanedione + L-homocysteine  (cytosol)
   Genes: WP_001130215.1 or EC5412_RS09000
   MetaNetX MNXR4623

12. 5 methyltetrahydropteroyltriglutamate homocysteine S methyltransferase (MTHPTGHM), EC 2.1.1.14
   5 Methyltetrahydropteroyltri L glutamate + L-homocysteine → L-methionine + Tetrahydropteroyltri L glutamate  (cytosol)
   Genes: 1005561.3.4685_18.peg
   MetaNetX MNXR7613

13. methionine g lyase (METGL), EC 4.4.1.11
   Water + L-methionine → 2-Oxobutanoate + Methanethiol + Ammonium  (cytosol)
   Genes: EC5412_RS12940
   MetaNetX MNXR83302

14. O-succinylhomoserine lyase (elimination), reversible (SHSL4r), EC 4.2.99.9
   Water + O-Succinyl-L-homoserine ⇌ 2-Oxobutanoate + proton + Ammonium + Succinate  (cytosol)
   Genes: EC5412_RS02640 or WP_001301705.1
   MetaNetX MNXR84197

15. L-methionine methanethiol-lyase (METML)
   L-methionine ⇌ 2-Aminobut-2-enoate + Methanethiol  (cytosol)
   Genes: EC5412_RS12940

16. L-methionine-S-oxide reductase, reversible (METSOXR1r), EC 1.8.4.13, 1.8.4.14
   L-Methionine Sulfoxide + Reduced thioredoxin ⇌ Water + L-methionine + Oxidized thioredoxin  (cytosol)
   Genes: EC5412_RS01080
   MetaNetX MNXR83306

17. cysteine synthase (Thiosulfate) (CYSS3r), EC 2.5.1.47
   O-Acetyl-L-serine + Reduced thioredoxin + thiosulfate(2-) ⇌ Acetate + L-cysteine + proton + Sulfite + Oxidized thioredoxin  (cytosol)
   Genes: EC5412_RS10230
   MetaNetX MNXR82091

18. Cysteine Desulfhydrase (CYSDS), EC 4.4.1.1
   L-cysteine + Water → Hydrogen sulfide + Ammonium + Pyruvate  (cytosol)
   Genes: WP_001302355.1 or EC5412_RS07360
   MetaNetX MNXR82085

19. cysteine synthase (CYSS), EC 2.5.1.47
   O-Acetyl-L-serine + Hydrogen sulfide → Acetate + L-cysteine + proton  (cytosol)
   Genes: 1005561.3.3140_5.peg or 1005561.3.3146_7.peg
   MetaNetX MNXR30965

20. Cysteine Transaminase (CYSTA), EC 2.6.1.1, 2.6.1.3
   2-Oxoglutarate + L-cysteine ⇌ L-glutamate + 3-mercaptopyruvate  (cytosol)
   Genes: WP_000612039.1
   KEGG R00896; MetaNetX MNXR96990

21. 2-keto-4-methylthiobutyrate transamination (UNK3), EC 2.6.1.5, 2.6.1.57
   2-keto-4-methylthiobutyrate + L-glutamate → 2-Oxoglutarate + L-methionine  (cytosol)
   Genes: EC5412_RS21790
   KEGG R07396; MetaNetX MNXR95923

22. 3-Mercaptopyruvate:Cyanide Sulfurtransferase (HMR_6515), EC 2.8.1.2
   3-mercaptopyruvate + Sulfite → Pyruvate + thiosulfate(2-)  (cytosol)
   Genes: EC5412_RS20690 or WP_000951213.1
   Rhea 21743; KEGG R03105

23. 3-sulfolactate bisulfite-lyase (SLBSL)
   3-Sulfolactate ⇌ proton + Pyruvate + Sulfite  (cytosol)
   Genes: EC5412_RS14660 or WP_001237796.1

24. 3-Mercaptolactate:NAD+ Oxidoreductase (MCLOR), EC 1.1.1.27
   3-Mercaptolactate + Nicotinamide adenine dinucleotide ⇌ proton + 3-mercaptopyruvate + Nicotinamide adenine dinucleotide - reduced  (cytosol)
   Genes: EC5412_RS04420
   MetaNetX MNXR69411

25. 3-Mercaptopyruvate Sulfurtransferase (MCPST), EC 2.8.1.2
   hydrogen cyanide + 3-mercaptopyruvate → proton + Pyruvate + thiocyanate  (cytosol)
   Genes: EC5412_RS20690 or WP_000951213.1
   KEGG R03106; MetaNetX MNXR101422

26. O-Acetyl-L-homoserine succinate-lyase (adding cysteine) (METB1), EC 2.5.1.48
   O-Acetyl-L-homoserine + L-cysteine → Acetate + L-cystathionine + proton  (cytosol)
   Genes: 1005561.3.4807.peg
   MetaNetX MNXR79604

27. S-adenosyl-L-methionine:S-adenosyl-L-methionine 3-amino-3-carboxypropyltransferase (AMTH3A3CPT)
   3 S-Adenosyl-L-methionine ⇌ 3 5-Methylthioadenosine + 4 proton + Nicotianamine  (cytosol)
   Genes: EC5412_RS10230

28. RE3009C
   Phosphoadenosine phosphosulfate + Reduced thioredoxin → 2 proton + adenosine 3,5-bismonophosphate(4-) + Sulfite + Oxidized thioredoxin  (cytosol)
   Genes: (EC5412_RS08635 and unknown gene) or (WP_000534648.1 or WP_000526515.1 or WP_000213028.1)
   MetaNetX MNXR83571

29. Serine acetyltransferase (EC 2.3.1.30) (SERATi)
   Acetyl-CoA + L-serine → O-Acetyl-L-serine + Coenzyme A  (cytosol)
   Genes: 1005561.3.2523_1.peg or 1005561.3.4413_1.peg or 1005561.3.444_4.peg
   MetaNetX MNXR4808

30. L-Serine Ammonia-Lyase Ec:4.3.1.17 (r0060)
   L-serine → Ammonium + Pyruvate  (cytosol)
   Genes: (WP_000622103.1 or WP_000624305.1) or ((EC5412_RS06870 or EC5412_RS13860 or EC5412_RS08445) and (EC5412_RS13860 or EC5412_RS08445 or EC5412_RS06870))
   MetaNetX MNXR84190

Genes: EC5412_RS03170, WP_000153905.1, WP_000891621.1, EC5412_RS24000, EC5412_RS15365, WP_001286577.1, EC5412_RS10230, WP_001302355.1, EC5412_RS07360, 1005561.3.3140_5.peg, 1005561.3.3146_7.peg, WP_000612039.1, EC5412_RS20690, WP_000951213.1, 1005561.3.4872.peg, EC5412_RS04420, EC5412_RS07680, EC5412_RS32220, 1005561.3.4807.peg, EC5412_RS12940, 1005561.3.4878.peg, EC5412_RS01080, 1005561.3.4685_18.peg, EC5412_RS08635, WP_000534648.1, WP_000526515.1, WP_000213028.1, WP_001130215.1, EC5412_RS09000, 1005561.3.2523_1.peg, 1005561.3.4413_1.peg, 1005561.3.444_4.peg, EC5412_RS02640, WP_001301705.1, EC5412_RS14660, WP_001237796.1, EC5412_RS21790, WP_000622103.1, WP_000624305.1, EC5412_RS06870, EC5412_RS13860, EC5412_RS08445